EMBL GEMs Helicobacter hepaticus ATCC 51449: Amino Acid Metabolism
Organism: Helicobacter hepaticus ATCC 51449
4 reactions and 4 genes.
The model file names no subsystems; reactions are grouped by the subsystem or pathway that their identifiers have in BiGG, VMH, KEGG or MetaCyc, so a group may be only a fragment of its pathway.

1. Carboxyspermidine dehydrogenase (CSPMDDH), EC 1.5.1.43
   L-Aspartate 4-semialdehyde + H+ + NADPH + Putrescine => H2O + NADP+ + Carboxyspermidine  (cytosol)
   Genes: WP_011115938.1

2. Carboxynorspermidine decarboxylase (CSPMDDC), EC 4.1.1.96
   H+ + Carboxyspermidine => CO2 + Spermidine  (cytosol)
   Genes: WP_041309298.1

3. PUTA3, EC 1.2.1.88
   L-Glutamate 5-semialdehyde + H2O + NAD+ => L-Glutamate + 2 H+ + NADH  (cytosol)
   Genes: WP_011114999.1

4. Ornithine transacetylase (ORNTAC), EC 2.3.1.35
   N2-Acetyl-L-ornithine + L-Glutamate <=> N-Acetyl-L-glutamate + Ornithine  (cytosol)
   Genes: WP_011116131.1

Genes: WP_041309298.1, WP_011115938.1, WP_011116131.1, WP_011114999.1